# Biosynthesis of secondary metabolites - Companilactobacillus futsaii (part 1 of 2)
KEGG pathway lft01110
Organism: Companilactobacillus futsaii (Prokaryotes > Bacteria > Bacilli > Companilactobacillus)
Genes are placed on KEGG's reference pathway by orthology. The organism may not use every step.
Class: Pathway map

Histidine biosynthesis, PRPP => histidine (module M00026, complete in this genome)
1. 5-Phospho-alpha-D-ribose 1-diphosphate <=> 1-(5-Phospho-D-ribosyl)-ATP. 1-(5-Phospho-D-ribosyl)-ATP + Diphosphate <=> ATP + 5-Phospho-alpha-D-ribose 1-diphosphate (R01071, EC 2.4.2.17). Catalysed by ATP phosphoribosyltransferase: FG051_03280; ATP phosphoribosyltransferase regulatory subunit: FG051_03275.
2. 1-(5-Phospho-D-ribosyl)-ATP <=> Phosphoribosyl-AMP. 1-(5-Phospho-D-ribosyl)-ATP + H2O <=> Phosphoribosyl-AMP + Diphosphate (R04035, EC 3.6.1.31). Catalysed by phosphoribosyl-ATP pyrophosphohydrolase: hisE (FG051_03315).
3. Phosphoribosyl-AMP <=> 5-(5-Phospho-D-ribosylaminoformimino)-1-(5-phosphoribosyl)-imidazole-4-carboxamide. Phosphoribosyl-AMP + H2O <=> 5-(5-Phospho-D-ribosylaminoformimino)-1-(5-phosphoribosyl)-imidazole-4-carboxamide (R04037, EC 3.5.4.19). Catalysed by phosphoribosyl-AMP cyclohydrolase: hisI (FG051_03310).
4. 5-(5-Phospho-D-ribosylaminoformimino)-1-(5-phosphoribosyl)-imidazole-4-carboxamide <=> N-(5'-Phospho-D-1'-ribulosylformimino)-5-amino-1-(5''-phospho-D-ribosyl)-4-imidazolecarboxamide (R04640, EC 5.3.1.16). Catalysed by phosphoribosylformimino-5-aminoimidazole carboxamide ribotide isomerase: hisA (FG051_03300).
5. N-(5'-Phospho-D-1'-ribulosylformimino)-5-amino-1-(5''-phospho-D-ribosyl)-4-imidazolecarboxamide <=> D-erythro-1-(Imidazol-4-yl)glycerol 3-phosphate. N-(5'-Phospho-D-1'-ribulosylformimino)-5-amino-1-(5''-phospho-D-ribosyl)-4-imidazolecarboxamide + L-Glutamine <=> D-erythro-1-(Imidazol-4-yl)glycerol 3-phosphate + 1-(5'-Phosphoribosyl)-5-amino-4-imidazolecarboxamide + L-Glutamate (R04558, EC 4.3.2.10). Catalysed by imidazole glycerol-phosphate synthase subunit HisF: hisF (FG051_03305); imidazole glycerol-phosphate synthase subunit HisH: hisH (FG051_03295).
6. D-erythro-1-(Imidazol-4-yl)glycerol 3-phosphate <=> 3-(Imidazol-4-yl)-2-oxopropyl phosphate. D-erythro-1-(Imidazol-4-yl)glycerol 3-phosphate <=> 3-(Imidazol-4-yl)-2-oxopropyl phosphate + H2O (R03457, EC 4.2.1.19). Catalysed by imidazoleglycerol-phosphate dehydratase: hisB (FG051_03290).
7. 3-(Imidazol-4-yl)-2-oxopropyl phosphate <=> L-Histidinol phosphate. L-Histidinol phosphate + 2-Oxoglutarate <=> 3-(Imidazol-4-yl)-2-oxopropyl phosphate + L-Glutamate (R03243, EC 2.6.1.9). Catalysed by histidinol-phosphate aminotransferase: hisC (FG051_03320).
8. L-Histidinol phosphate <=> L-Histidinol. L-Histidinol phosphate + H2O <=> L-Histidinol + Orthophosphate (R03013, EC 3.1.3.15). Catalysed by histidinol-phosphatase (PHP family): hisJ (FG051_03270).
9. L-Histidinol <=> L-Histidinal. L-Histidinol + NAD+ <=> L-Histidinal + NADH + H+ (R03012, EC 1.1.1.23). Catalysed by histidinol dehydrogenase: hisD (FG051_03285).
10. L-Histidinal <=> L-Histidine. L-Histidinal + H2O + NAD+ <=> L-Histidine + NADH + H+ (R01163, EC 1.1.1.23). Catalysed by histidinol dehydrogenase: hisD.

Riboflavin biosynthesis, plants and bacteria, GTP => riboflavin/FMN/FAD (module M00125, complete in this genome)
1. GTP <=> 2,5-Diamino-6-(5-phospho-D-ribosylamino)pyrimidin-4(3H)-one. GTP + 4 H2O <=> Formate + 2,5-Diamino-6-(5-phospho-D-ribosylamino)pyrimidin-4(3H)-one + 2 Orthophosphate (R00425, EC 3.5.4.25). Catalysed by 3,4-dihydroxy 2-butanone 4-phosphate synthase / GTP cyclohydrolase II: FG051_07090.
2. 2,5-Diamino-6-(5-phospho-D-ribosylamino)pyrimidin-4(3H)-one <=> 5-Amino-6-(5'-phosphoribosylamino)uracil. 2,5-Diamino-6-(5-phospho-D-ribosylamino)pyrimidin-4(3H)-one + H2O <=> 5-Amino-6-(5'-phosphoribosylamino)uracil + Ammonia (R03459, EC 3.5.4.26). Catalysed by diaminohydroxyphosphoribosylaminopyrimidine deaminase / 5-amino-6-(5-phosphoribosylamino)uracil reductase: ribD (FG051_07100).
3. 5-Amino-6-(5'-phosphoribosylamino)uracil <=> 5-Amino-6-(5'-phospho-D-ribitylamino)uracil. 5-Amino-6-(5'-phospho-D-ribitylamino)uracil + NADP+ <=> 5-Amino-6-(5'-phosphoribosylamino)uracil + NADPH + H+ (R03458, EC 1.1.1.193). Catalysed by diaminohydroxyphosphoribosylaminopyrimidine deaminase / 5-amino-6-(5-phosphoribosylamino)uracil reductase: ribD.
4. 5-Amino-6-(5'-phospho-D-ribitylamino)uracil <=> 5-Amino-6-(1-D-ribitylamino)uracil. 5-Amino-6-(5'-phospho-D-ribitylamino)uracil + H2O <=> 5-Amino-6-(1-D-ribitylamino)uracil + Orthophosphate (R07280, EC 3.1.3.104). Catalysed by FMN hydrolase / 5-amino-6-(5-phospho-D-ribitylamino)uracil phosphatase: FG051_08415, FG051_08620.
5. New starting compound: D-Ribulose 5-phosphate <=> L-3,4-Dihydroxybutan-2-one 4-phosphate. D-Ribulose 5-phosphate <=> L-3,4-Dihydroxybutan-2-one 4-phosphate + Formate (R07281, EC 4.1.99.12). Catalysed by 3,4-dihydroxy 2-butanone 4-phosphate synthase / GTP cyclohydrolase II: FG051_07090.
6. 5-Amino-6-(1-D-ribitylamino)uracil + L-3,4-Dihydroxybutan-2-one 4-phosphate <=> 6,7-Dimethyl-8-(D-ribityl)lumazine. 5-Amino-6-(1-D-ribitylamino)uracil + L-3,4-Dihydroxybutan-2-one 4-phosphate <=> 6,7-Dimethyl-8-(D-ribityl)lumazine + 2 H2O + Orthophosphate (R04457, EC 2.5.1.78). Catalysed by 6,7-dimethyl-8-ribityllumazine synthase: FG051_07085.
7. 6,7-Dimethyl-8-(D-ribityl)lumazine <=> Riboflavin. 2 6,7-Dimethyl-8-(D-ribityl)lumazine <=> Riboflavin + 5-Amino-6-(1-D-ribitylamino)uracil (R00066, EC 2.5.1.9). Catalysed by riboflavin synthase: ribE (FG051_07095).
8. Riboflavin <=> FMN. ATP + Riboflavin <=> ADP + FMN (R00549, EC 2.7.1.26). Catalysed by riboflavin kinase / FMN adenylyltransferase: ribF (FG051_05240).
9. FMN <=> FAD. ATP + FMN <=> Diphosphate + FAD (R00161, EC 2.7.7.2). Catalysed by riboflavin kinase / FMN adenylyltransferase: ribF.

Threonine biosynthesis, aspartate => homoserine => threonine (module M00018, complete in this genome)
1. L-Aspartate <=> 4-Phospho-L-aspartate. ATP + L-Aspartate <=> ADP + 4-Phospho-L-aspartate (R00480, EC 2.7.2.4). Catalysed by aspartate kinase: FG051_03995, FG051_09830.
2. 4-Phospho-L-aspartate <=> L-Aspartate 4-semialdehyde. L-Aspartate 4-semialdehyde + Orthophosphate + NADP+ <=> 4-Phospho-L-aspartate + NADPH + H+ (R02291, EC 1.2.1.11). Catalysed by aspartate-semialdehyde dehydrogenase: FG051_04030.
3. L-Aspartate 4-semialdehyde <=> L-Homoserine. L-Homoserine + NAD+ <=> L-Aspartate 4-semialdehyde + NADH + H+ (R01773, EC 1.1.1.3). Catalysed by homoserine dehydrogenase: FG051_09835. Alternatively: L-Homoserine + NADP+ <=> L-Aspartate 4-semialdehyde + NADPH + H+ (R01775, EC 1.1.1.3). Catalysed by homoserine dehydrogenase: FG051_09835.
4. L-Homoserine <=> O-Phospho-L-homoserine. ATP + L-Homoserine <=> ADP + O-Phospho-L-homoserine (R01771, EC 2.7.1.39). Catalysed by homoserine kinase: FG051_09845.
5. O-Phospho-L-homoserine <=> L-Threonine. O-Phospho-L-homoserine + H2O <=> L-Threonine + Orthophosphate (R01466, EC 4.2.3.1). Catalysed by threonine synthase: FG051_09840.

C10-C20 isoprenoid biosynthesis, bacteria (module M00364, complete in this genome)
1. Dimethylallyl diphosphate + Isopentenyl diphosphate <=> Geranyl diphosphate. Dimethylallyl diphosphate + Isopentenyl diphosphate <=> Diphosphate + Geranyl diphosphate (R01658, EC 2.5.1.1). Catalysed by geranylgeranyl diphosphate synthase, type II: FG051_04870.
2. Geranyl diphosphate + Isopentenyl diphosphate <=> trans,trans-Farnesyl diphosphate. Geranyl diphosphate + Isopentenyl diphosphate <=> Diphosphate + trans,trans-Farnesyl diphosphate (R02003, EC 2.5.1.10). Catalysed by geranylgeranyl diphosphate synthase, type II: FG051_04870.
3. trans,trans-Farnesyl diphosphate + Isopentenyl diphosphate <=> Geranylgeranyl diphosphate. trans,trans-Farnesyl diphosphate + Isopentenyl diphosphate <=> Diphosphate + Geranylgeranyl diphosphate (R02061, EC 2.5.1.29). Catalysed by geranylgeranyl diphosphate synthase, type II: FG051_04870.

Cysteine biosynthesis, serine => cysteine (module M00021, complete in this genome)
1. L-Serine <=> O-Acetyl-L-serine. L-Serine + Acetyl-CoA <=> O-Acetyl-L-serine + CoA (R00586, EC 2.3.1.30). Catalysed by serine O-acetyltransferase: FG051_03150.
2. O-Acetyl-L-serine + Hydrogen sulfide <=> L-Cysteine. O-Acetyl-L-serine + Hydrogen sulfide <=> L-Cysteine + Acetate (R00897, EC 2.5.1.47). Catalysed by cysteine synthase: cysK (FG051_03145), FG051_11650.

Lysine biosynthesis, DAP aminotransferase pathway, aspartate => lysine (module M00527, partly present)
1. L-Aspartate <=> 4-Phospho-L-aspartate. Reaction R00480 (FG051_03995, FG051_09830), as in step 1 of module M00018.
2. 4-Phospho-L-aspartate <=> L-Aspartate 4-semialdehyde. Reaction R02291 (FG051_04030), as in step 2 of module M00018.
3. L-Aspartate 4-semialdehyde <=> (2S,4S)-4-Hydroxy-2,3,4,5-tetrahydrodipicolinate. L-Aspartate 4-semialdehyde + Pyruvate <=> (2S,4S)-4-Hydroxy-2,3,4,5-tetrahydrodipicolinate + H2O (R10147, EC 4.3.3.7). Catalysed by 4-hydroxy-tetrahydrodipicolinate synthase: dapA (FG051_04015).
4. (2S,4S)-4-Hydroxy-2,3,4,5-tetrahydrodipicolinate <=> 2,3,4,5-Tetrahydrodipicolinate. 2,3,4,5-Tetrahydrodipicolinate + NAD+ + H2O <=> (2S,4S)-4-Hydroxy-2,3,4,5-tetrahydrodipicolinate + NADH + H+ (R04198, EC 1.17.1.8). Catalysed by 4-hydroxy-tetrahydrodipicolinate reductase: FG051_04020. Alternatively: 2,3,4,5-Tetrahydrodipicolinate + NADP+ + H2O <=> (2S,4S)-4-Hydroxy-2,3,4,5-tetrahydrodipicolinate + NADPH + H+ (R04199, EC 1.17.1.8). Catalysed by 4-hydroxy-tetrahydrodipicolinate reductase: FG051_04020.
5. 2,3,4,5-Tetrahydrodipicolinate <=> LL-2,6-Diaminoheptanedioate. Reaction R07613. No gene is listed for this step.
6. LL-2,6-Diaminoheptanedioate <=> meso-2,6-Diaminoheptanedioate (R02735, EC 5.1.1.7). Catalysed by diaminopimelate epimerase: FG051_03990.
7. meso-2,6-Diaminoheptanedioate <=> L-Lysine. meso-2,6-Diaminoheptanedioate <=> L-Lysine + CO2 (R00451, EC 4.1.1.20). Catalysed by diaminopimelate decarboxylase: lysA (FG051_04000).

C5 isoprenoid biosynthesis, mevalonate pathway (module M00095, partly present)
1. Acetyl-CoA <=> Acetoacetyl-CoA. 2 Acetyl-CoA <=> CoA + Acetoacetyl-CoA (R00238, EC 2.3.1.9). Catalysed by acetyl-CoA C-acetyltransferase: FG051_02950.
2. Acetoacetyl-CoA + Acetyl-CoA <=> (S)-3-Hydroxy-3-methylglutaryl-CoA. (S)-3-Hydroxy-3-methylglutaryl-CoA + CoA <=> Acetyl-CoA + H2O + Acetoacetyl-CoA (R01978, EC 2.3.3.10). Catalysed by hydroxymethylglutaryl-CoA synthase: FG051_02960.
3. (S)-3-Hydroxy-3-methylglutaryl-CoA <=> (R)-Mevalonate. Reaction R02082. No gene is listed for this step.
4. (R)-Mevalonate <=> (R)-5-Phosphomevalonate. ATP + (R)-Mevalonate <=> ADP + (R)-5-Phosphomevalonate (R02245, EC 2.7.1.36). Catalysed by mevalonate kinase: mvk (FG051_06220).
5. (R)-5-Phosphomevalonate <=> (R)-5-Diphosphomevalonate. ATP + (R)-5-Phosphomevalonate <=> ADP + (R)-5-Diphosphomevalonate (R03245, EC 2.7.4.2). Catalysed by phosphomevalonate kinase: FG051_06210.
6. (R)-5-Diphosphomevalonate <=> Isopentenyl diphosphate. ATP + (R)-5-Diphosphomevalonate <=> ADP + Orthophosphate + Isopentenyl diphosphate + CO2 (R01121, EC 4.1.1.33). Catalysed by diphosphomevalonate decarboxylase: mvaD (FG051_06215).
7. Isopentenyl diphosphate <=> Dimethylallyl diphosphate (R01123, EC 5.3.3.2). Catalysed by isopentenyl-diphosphate Delta-isomerase: FG051_06205.

Ornithine-ammonia cycle (module M00978, partly present)
1. Ammonia <=> L-Glutamine. ATP + L-Glutamate + Ammonia <=> ADP + Orthophosphate + L-Glutamine (R00253, EC 6.3.1.2). Catalysed by glutamine synthetase: glnA (FG051_04165).
2. L-Glutamine <=> Carbamoyl phosphate. 2 ATP + L-Glutamine + HCO3- + H2O <=> 2 ADP + Orthophosphate + L-Glutamate + Carbamoyl phosphate (R00575, EC 6.3.5.5). Catalysed by carbamoyl-phosphate synthase large subunit: carB (FG051_01030), FG051_06330; carbamoyl-phosphate synthase small subunit: FG051_01025, FG051_06325.
3. Carbamoyl phosphate <=> L-Citrulline. Carbamoyl phosphate + L-Ornithine <=> Orthophosphate + L-Citrulline (R01398, EC 2.1.3.3). Catalysed by ornithine carbamoyltransferase: argF (FG051_04435).
4. L-Citrulline <=> N-(L-Arginino)succinate. ATP + L-Citrulline + L-Aspartate <=> AMP + Diphosphate + N-(L-Arginino)succinate (R01954, EC 6.3.4.5). Catalysed by argininosuccinate synthase: FG051_01180.
5. N-(L-Arginino)succinate <=> L-Arginine. N-(L-Arginino)succinate <=> Fumarate + L-Arginine (R01086, EC 4.3.2.1). Catalysed by argininosuccinate lyase: argH (FG051_01185).
6. L-Arginine <=> CO2 + Ammonia. Reaction R13308. No gene is listed for this step.

Tryptophan biosynthesis, chorismate => tryptophan (module M00023, partly present)
1. Chorismate <=> Anthranilate. Reaction R00985 or R00986. No gene is listed for this step.
2. Anthranilate <=> N-(5-Phospho-D-ribosyl)anthranilate. N-(5-Phospho-D-ribosyl)anthranilate + Diphosphate <=> Anthranilate + 5-Phospho-alpha-D-ribose 1-diphosphate (R01073, EC 2.4.2.18). Catalysed by anthranilate phosphoribosyltransferase: trpD (FG051_09960).
3. N-(5-Phospho-D-ribosyl)anthranilate <=> 1-(2-Carboxyphenylamino)-1-deoxy-D-ribulose 5-phosphate (R03509, EC 5.3.1.24). Catalysed by phosphoribosylanthranilate isomerase: FG051_09950.
4. 1-(2-Carboxyphenylamino)-1-deoxy-D-ribulose 5-phosphate <=> Indoleglycerol phosphate. 1-(2-Carboxyphenylamino)-1-deoxy-D-ribulose 5-phosphate <=> Indoleglycerol phosphate + CO2 + H2O (R03508, EC 4.1.1.48). Catalysed by indole-3-glycerol phosphate synthase: trpC (FG051_09955).
5. Indoleglycerol phosphate <=> L-Tryptophan. L-Serine + Indoleglycerol phosphate <=> L-Tryptophan + D-Glyceraldehyde 3-phosphate + H2O (R02722, EC 4.2.1.20). Catalysed by tryptophan synthase alpha chain: FG051_09940; tryptophan synthase beta chain: trpB (FG051_09945).

Further reactions
(S)-3-Hydroxy-3-methylglutaryl-CoA <=> (R)-Mevalonate. (R)-Mevalonate + CoA + 2 NAD+ <=> (S)-3-Hydroxy-3-methylglutaryl-CoA + 2 NADH + 2 H+ (R02081, EC 1.1.1.88). Catalysed by hydroxymethylglutaryl-CoA reductase: FG051_02955.
2-Succinylbenzoate <=> 2-Succinylbenzoyl-CoA. ATP + 2-Succinylbenzoate + CoA <=> AMP + Diphosphate + 2-Succinylbenzoyl-CoA (R04030, EC 6.2.1.26). Catalysed by o-succinylbenzoate---CoA ligase: FG051_01655.
1,4-Dihydroxy-2-naphthoyl-CoA <=> 1,4-Dihydroxy-2-naphthoate. 1,4-Dihydroxy-2-naphthoyl-CoA + H2O <=> 1,4-Dihydroxy-2-naphthoate + CoA (R07262, EC 3.1.2.28). Catalysed by 1,4-dihydroxy-2-naphthoyl-CoA hydrolase: FG051_01660.
Pyruvate <=> (S)-2-Acetolactate. (S)-2-Acetolactate + CO2 <=> 2 Pyruvate (R00226, EC 2.2.1.6). Catalysed by acetolactate synthase I/II/III large subunit: alsS (FG051_02055).
3-Methyl-2-oxobutanoic acid <=> L-Valine. L-Valine + 2-Oxoglutarate <=> 3-Methyl-2-oxobutanoic acid + L-Glutamate (R01214, EC 2.6.1.42). Catalysed by branched-chain amino acid aminotransferase: FG051_02985.
2-Oxobutanoate <=> (S)-2-Aceto-2-hydroxybutanoate. Pyruvate + 2-Oxobutanoate <=> (S)-2-Aceto-2-hydroxybutanoate + CO2 (R08648, EC 2.2.1.6). Catalysed by acetolactate synthase I/II/III large subunit: alsS.
(S)-3-Methyl-2-oxopentanoic acid <=> L-Isoleucine. L-Isoleucine + 2-Oxoglutarate <=> (S)-3-Methyl-2-oxopentanoic acid + L-Glutamate (R02199, EC 2.6.1.42). Catalysed by branched-chain amino acid aminotransferase: FG051_02985.
Protoporphyrin <=> Heme. Protoporphyrin + Fe2+ <=> Heme + 2 H+ (R00310, EC 4.98.1.1). Catalysed by protoporphyrin/coproporphyrin ferrochelatase: FG051_01120.
2-Phosphoglycolate <=> Glycolate. 2-Phosphoglycolate + H2O <=> Glycolate + Orthophosphate (R01334, EC 3.1.3.18). Catalysed by phosphoglycolate phosphatase: FG051_10620, FG051_10975.
Glycine <=> L-Serine. 5,10-Methylenetetrahydrofolate + Glycine + H2O <=> Tetrahydrofolate + L-Serine (R00945, EC 2.1.2.1). Catalysed by glycine hydroxymethyltransferase: FG051_07960.
Glycine <=> Ammonia. Glycine + Tetrahydrofolate + NAD+ <=> 5,10-Methylenetetrahydrofolate + Ammonia + CO2 + NADH + H+ (R01221, EC 1.4.1.27). Catalysed by dihydrolipoyl dehydrogenase: lpdA (FG051_07400).
1,4-Dihydroxy-2-naphthoate + all-trans-Polyprenyl diphosphate <=> Demethylmenaquinol. all-trans-Polyprenyl diphosphate + 1,4-Dihydroxy-2-naphthoate <=> Demethylmenaquinol + Diphosphate + CO2 (R10757, EC 2.5.1.74). Catalysed by 1,4-dihydroxy-2-naphthoate polyprenyltransferase: FG051_04460, FG051_12545.
Demethylmenaquinol <=> Menaquinol. Demethylmenaquinol + S-Adenosyl-L-methionine <=> Menaquinol + S-Adenosyl-L-homocysteine (R09736, EC 2.1.1.163). Catalysed by demethylmenaquinone methyltransferase / 2-methoxy-6-polyprenyl-1,4-benzoquinol methylase: ubiE (FG051_11515).
2-Methoxy-6-all-trans-polyprenyl-1,4-benzoquinol <=> 5-Methoxy-2-methyl-3-(all-trans-polyprenyl)benzene-1,4-diol. S-Adenosyl-L-methionine + 2-Methoxy-6-all-trans-polyprenyl-1,4-benzoquinol <=> S-Adenosyl-L-homocysteine + 5-Methoxy-2-methyl-3-(all-trans-polyprenyl)benzene-1,4-diol (R09737, EC 2.1.1.201). Catalysed by demethylmenaquinone methyltransferase / 2-methoxy-6-polyprenyl-1,4-benzoquinol methylase: ubiE.
D-Fructose 6-phosphate <=> D-Mannose 6-phosphate. D-Mannose 6-phosphate <=> D-Fructose 6-phosphate (R00772, EC 5.3.1.8). Catalysed by mannose-6-phosphate isomerase: manA (FG051_09400).
D-Glyceraldehyde 3-phosphate + Pyruvate <=> 1-Deoxy-D-xylulose 5-phosphate. Pyruvate + D-Glyceraldehyde 3-phosphate <=> 1-Deoxy-D-xylulose 5-phosphate + CO2 (R05636, EC 2.2.1.7). Catalysed by 1-deoxy-D-xylulose-5-phosphate synthase: FG051_12635.
Anthraniloyl-CoA <=> 2-Methylquinolin-4-ol. Anthraniloyl-CoA + 2 Malonyl-CoA <=> 2-Methylquinolin-4-ol + 3 CO2 + 3 CoA (R12049, EC 2.3.1.-). Catalysed by acyl carrier protein: acpP (FG051_04995).
Indoleglycerol phosphate <=> Indole. Indoleglycerol phosphate <=> Indole + D-Glyceraldehyde 3-phosphate (R02340, EC 4.2.1.20). Catalysed by tryptophan synthase alpha chain: FG051_09940; tryptophan synthase beta chain: trpB.
L-Methionine <=> S-Adenosyl-L-methionine. Orthophosphate + Diphosphate + S-Adenosyl-L-methionine <=> ATP + L-Methionine + H2O (R00177, EC 2.5.1.6). Catalysed by S-adenosylmethionine synthetase: FG051_04075.
Shikimate 3-phosphate <=> 5-O-(1-Carboxyvinyl)-3-phosphoshikimate. Phosphoenolpyruvate + Shikimate 3-phosphate <=> Orthophosphate + 5-O-(1-Carboxyvinyl)-3-phosphoshikimate (R03460, EC 2.5.1.19). Catalysed by 3-phosphoshikimate 1-carboxyvinyltransferase: aroA (FG051_07220).
2-Dehydropantoate <=> (R)-Pantoate. (R)-Pantoate + NADP+ <=> 2-Dehydropantoate + NADPH + H+ (R02472, EC 1.1.1.169). Catalysed by 2-dehydropantoate 2-reductase: FG051_11580.
Chorismate <=> Prephenate (R01715, EC 5.4.99.5). Catalysed by chorismate mutase: FG051_08345.
Phenylpyruvate <=> L-Phenylalanine. L-Phenylalanine + 2-Oxoglutarate <=> Phenylpyruvate + L-Glutamate (R00694, EC 2.6.1.9). Catalysed by histidinol-phosphate aminotransferase: hisC.
trans,trans-Farnesyl diphosphate <=> di-trans,poly-cis-Undecaprenyl diphosphate. trans,trans-Farnesyl diphosphate + 8 Isopentenyl diphosphate <=> di-trans,poly-cis-Undecaprenyl diphosphate + 8 Diphosphate (R06447, EC 2.5.1.31). Catalysed by undecaprenyl diphosphate synthase: FG051_05180.
Acetyl-CoA <=> Malonyl-CoA. ATP + Acetyl-CoA + HCO3- <=> ADP + Orthophosphate + Malonyl-CoA (R00742, EC 6.4.1.2). Catalysed by acetyl-CoA carboxylase, biotin carboxylase subunit: FG051_09920; acetyl-CoA carboxylase biotin carboxyl carrier protein: FG051_09925.
cis-beta-D-Glucosyl-2-hydroxycinnamate <=> cis-2-Hydroxycinnamate. cis-beta-D-Glucosyl-2-hydroxycinnamate + H2O <=> cis-2-Hydroxycinnamate + D-Glucose (R04998, EC 3.2.1.21). Catalysed by beta-glucosidase: FG051_08565.
Malonyl-CoA <=> Dodecanoyl-[acyl-carrier protein]. Malonyl-CoA + Acetyl-CoA <=> Dodecanoyl-[acyl-carrier protein] (R11671). Catalysed by 3-oxoacyl-[acyl-carrier protein] reductase: FG051_03580.
Phosphoenolpyruvate + Glycerone <=> Pyruvate + Glycerone phosphate (R01012, EC 2.7.1.121). Catalysed by phosphoenolpyruvate---glycerone phosphotransferase subunit DhaK: dhaK (FG051_08480).
Pyruvate <=> Phosphoenolpyruvate. ATP + Pyruvate + H2O <=> AMP + Phosphoenolpyruvate + Orthophosphate (R00199, EC 2.7.9.2). Catalysed by pyruvate, water dikinase: ppsA (FG051_06375).
Pyruvate <=> Phosphoenolpyruvate. ATP + Pyruvate <=> ADP + Phosphoenolpyruvate (R00200, EC 2.7.1.40). Catalysed by pyruvate kinase: pyk (FG051_06830).
Pyruvate <=> Acetyl-CoA. Pyruvate + CoA + NAD+ <=> Acetyl-CoA + CO2 + NADH + H+ (R00209, EC 1.2.1.104). Catalysed by pyruvate dehydrogenase E1 component subunit alpha: pdhA (FG051_07415); pyruvate dehydrogenase E1 component subunit beta: FG051_07410; dihydrolipoyl dehydrogenase: lpdA; pyruvate dehydrogenase E2 component (dihydrolipoyllysine-residue acetyltransferase): FG051_07405.
L-Tyrosine <=> 3-(4-Hydroxyphenyl)pyruvate. L-Tyrosine + 2-Oxoglutarate <=> 3-(4-Hydroxyphenyl)pyruvate + L-Glutamate (R00734, EC 2.6.1.9). Catalysed by histidinol-phosphate aminotransferase: hisC.
Dimethylallyl diphosphate <=> tRNA containing 6-isopentenyladenosine. Dimethylallyl diphosphate + tRNA adenine <=> Diphosphate + tRNA containing 6-isopentenyladenosine (R01122, EC 2.5.1.75). Catalysed by tRNA dimethylallyltransferase: miaA (FG051_04775).
Menaquinone <=> Menaquinol. Menaquinone + H+ + NADH <=> Menaquinol + NAD+ (R02964, EC 1.6.5.2). Catalysed by NAD(P)H dehydrogenase (quinone): FG051_00080, FG051_00725, FG051_05930.
Phylloquinol <=> Phylloquinone. Phylloquinone + NADH + H+ <=> Phylloquinol + NAD+ (R03816, EC 1.6.5.2). Catalysed by NAD(P)H dehydrogenase (quinone): FG051_00080, FG051_00725, FG051_05930.
(S)-2-Acetolactate <=> (R)-Acetoin. (S)-2-Acetolactate <=> (R)-Acetoin + CO2 (R02948, EC 4.1.1.5). Catalysed by acetolactate decarboxylase: budA (FG051_02050).
2-Oxoglutarate <=> Succinyl-CoA. 2-Oxoglutarate + CoA + NAD+ <=> Succinyl-CoA + CO2 + NADH + H+ (R08549, EC 1.2.1.105). Catalysed by dihydrolipoyl dehydrogenase: lpdA.
